Heavy Metal Tolerance in an organism or community that the file does not name
Subsystem of 12633 (SBRG/Pseudomonas_putida_GEMs), a genome-scale metabolic model of an organism or community that the file does not name. It holds 12 reactions and 10 genes.
The model file names no subsystems; reactions are grouped by the subsystem or pathway that their identifiers have in BiGG, VMH, KEGG or MetaCyc, so a group may be only a fragment of its pathway.

1. arsenite transporter via proton antiport periplasm
   Arsenite [cytosol] + H+ [compartment p] -> Arsenite [compartment p] + H+ [cytosol]
   Genes: PP_2717

2. cadmium Cd2 transport out via proton antiport cytosolexternal
   Cadmium [cytosol] + H+ [compartment p] -> Cadmium [extracellular space] + H+ [cytosol]
   Genes: PP_0043 and PP_0044 and PP_0045

3. cadmium Cd2 transport out via proton antiport periplasmexternal
   Cadmium [compartment p] + H+ [compartment p] -> Cadmium [extracellular space] + H+ [cytosol]
   Genes: PP_0043 and PP_0044 and PP_0045

4. Chromate reductase
   Chromate + 2 H+ + 2 NADH + 2 O2 -> Chromite + 2 Hydrogen peroxide + 2 NAD+ + Superoxide anion  (cytosol)
   Genes: PP_4138

5. Chromate reductase
   Chromate + 2 H+ + 2 NADPH + 2 O2 -> Chromite + 2 Hydrogen peroxide + 2 NADP+ + Superoxide anion  (cytosol)
   Genes: PP_4138

6. Copper Cu2 transport out via proton antiport periplasm
   Copper [cytosol] + H+ [compartment p] + Potassium [compartment p] -> Copper [compartment p] + H+ [cytosol] + Potassium [cytosol]
   Genes: PP_0026

7. Lead Pb2 ABC transporter efflux periplasm
   ATP [cytosol] + H2O [cytosol] + Pb2 [cytosol] -> ADP [cytosol] + H+ [cytosol] + Pb2 [compartment p] + Phosphate [cytosol]
   Genes: PP_5139

8. Lead Pb2 transport out via proton antiport periplasmexternal
   H+ [compartment p] + Pb2 [compartment p] -> H+ [cytosol] + Pb2 [extracellular space]
   Genes: PP_0043 and PP_0044 and PP_0045

9. Lead Pb2 transport out via proton antiport cytosolexternal
   H+ [compartment p] + Pb2 [cytosol] -> H+ [cytosol] + Pb2 [extracellular space]
   Genes: PP_0043 and PP_0044 and PP_0045

10. antimonite transporter via proton antiport periplasm
   H+ [compartment p] + Antimonite [cytosol] -> H+ [cytosol] + Antimonite [compartment p]
   Genes: PP_2717

11. zinc Zn2 transport out via proton antiport cytosolexternal
   H+ [compartment p] + Zinc [cytosol] -> H+ [cytosol] + Zinc [extracellular space]
   Genes: (PP_0043 and PP_0044 and PP_0045) or (PP_2410 and PP_2409 and PP_2408)

12. zinc Zn2 transport out via proton antiport periplasmexternal
   H+ [compartment p] + Zinc [compartment p] -> H+ [cytosol] + Zinc [extracellular space]
   Genes: (PP_0043 and PP_0044 and PP_0045) or (PP_2410 and PP_2409 and PP_2408)

Genes: PP_2717, PP_0043, PP_0044, PP_0045, PP_4138, PP_0026, PP_5139, PP_2410, PP_2409, PP_2408